One subsystem of Anabaena_sp__PCC_7108_net_KBase_model (jackmeersman/ComputationalBiologyResearch), a genome-scale metabolic model of Anabaena sp. PCC 7108: 27 reactions and 36 genes.
The model file names no subsystems; reactions are grouped by the subsystem or pathway that their identifiers have in BiGG, VMH, KEGG or MetaCyc, so a group may be only a fragment of its pathway.

1. Dodecanoyl acyl carrier protein malonyl CoA C acyltransferasedecarboxylating oxoacyl and enoyl reducing, EC 1.3.1.9, 2.3.1.86
   NADH + 2 H+ + (2E)-Dodecenoyl-[acp] => NAD + Dodecanoyl-ACP  (cytosol_0)
   Genes: kb|g.32082.CDS.1952 or kb|g.32082.CDS.5443

2. dodecanoyl acyl carrier protein malonyl acyl carrier protein C acyltransferase decarboxylating, EC 2.3.1.179, 2.3.1.180, 2.3.1.41
   Dodecanoyl-ACP + Malonyl-acyl-carrierprotein- => CO2 + 3-oxotetradecanoyl-acp + ACP  (cytosol_0)
   Genes: ((kb|g.32082.CDS.129) and (kb|g.32082.CDS.4754 or kb|g.32082.CDS.1944)) or ((kb|g.32082.CDS.812))

3. 3R 3 Hydroxytetradecanoyl acyl carrier protein NADP oxidoreductase, EC 1.1.1.100, 2.3.1.85, 2.3.1.86
   NADP + HMA <=> NADPH + 3-oxotetradecanoyl-acp  (cytosol_0)
   Genes: kb|g.32082.CDS.5110 or kb|g.32082.CDS.5105 or kb|g.32082.CDS.4536 or kb|g.32082.CDS.5406 or kb|g.32082.CDS.2271 or kb|g.32082.CDS.230 or kb|g.32082.CDS.5330 or kb|g.32082.CDS.3502 or kb|g.32082.CDS.1018

4. Acyl carrier protein acetyltransferase
   CoA + H+ + hexadecanoyl-acp <=> Palmitoyl-CoA + ACP  (cytosol_0)
   Genes: kb|g.32082.CDS.577 or kb|g.32082.CDS.5184 or kb|g.32082.CDS.875 or kb|g.32082.CDS.3240 or kb|g.32082.CDS.3770

5. Malonyl CoA acyl carrier protein S malonyltransferase, EC 2.3.1.39, 2.3.1.85, 2.3.1.86
   H+ + Malonyl-CoA + ACP <=> CoA + Malonyl-acyl-carrierprotein-  (cytosol_0)
   Genes: kb|g.32082.CDS.3770 or kb|g.32082.CDS.3240 or kb|g.32082.CDS.577 or kb|g.32082.CDS.5184 or kb|g.32082.CDS.875

6. butyryl acyl carrier protein malonyl acyl carrier protein C acyltransferase decarboxylating, EC 2.3.1.179, 2.3.1.180, 2.3.1.41
   Butyryl-ACP + Malonyl-acyl-carrierprotein- => CO2 + 3-Oxohexanoyl-[acp] + ACP  (cytosol_0)
   Genes: ((kb|g.32082.CDS.129) and (kb|g.32082.CDS.1944 or kb|g.32082.CDS.4754)) or ((kb|g.32082.CDS.812))

7. (3R)-3-Hydroxyhexanoyl-[acyl-carrier-protein]:NADP+ oxidoreductase, EC 1.1.1.100, 2.3.1.85, 2.3.1.86
   NADP + D-3-Hydroxyhexanoyl-[acp] <=> NADPH + 3-Oxohexanoyl-[acp]  (cytosol_0)
   Genes: kb|g.32082.CDS.1018 or kb|g.32082.CDS.3502 or kb|g.32082.CDS.5330 or kb|g.32082.CDS.230 or kb|g.32082.CDS.4536 or kb|g.32082.CDS.5406 or kb|g.32082.CDS.2271 or kb|g.32082.CDS.5110 or kb|g.32082.CDS.5105

8. acetyl-CoA:[acyl-carrier-protein] S-acetyltransferase, EC 2.3.1.179, 2.3.1.180, 2.3.1.38
   Acetyl-CoA + ACP <=> CoA + Acetyl-ACP  (cytosol_0)
   Genes: (kb|g.32082.CDS.129) and (kb|g.32082.CDS.4754 or kb|g.32082.CDS.1944)

9. Acyl acyl carrier protein malonyl acyl carrier protein C acyltransferase decarboxylating, EC 2.3.1.179, 2.3.1.180, 2.3.1.41
   Malonyl-acyl-carrierprotein- + Acetyl-ACP => CO2 + Acetoacetyl-ACP + ACP  (cytosol_0)
   Genes: ((kb|g.32082.CDS.4754 or kb|g.32082.CDS.1944) and (kb|g.32082.CDS.129)) or ((kb|g.32082.CDS.812))

10. (3R)-3-Hydroxybutanoyl-[acyl-carrier protein]:NADP+ oxidoreductase, EC 1.1.1.100, 2.3.1.85, 2.3.1.86
   NADP + (R)-3-Hydroxybutanoyl-[acyl-carrier protein] <=> NADPH + Acetoacetyl-ACP  (cytosol_0)
   Genes: kb|g.32082.CDS.1018 or kb|g.32082.CDS.3502 or kb|g.32082.CDS.230 or kb|g.32082.CDS.5330 or kb|g.32082.CDS.5105 or kb|g.32082.CDS.5110 or kb|g.32082.CDS.2271 or kb|g.32082.CDS.4536 or kb|g.32082.CDS.5406

11. hexanoyl acyl carrier protein malonyl acyl carrier protein C acyltransferase decarboxylating, EC 2.3.1.179, 2.3.1.180, 2.3.1.41
   H+ + Hexanoyl-ACP + Malonyl-acyl-carrierprotein- => CO2 + 3-oxooctanoyl-acp + ACP  (cytosol_0)
   Genes: ((kb|g.32082.CDS.4754 or kb|g.32082.CDS.1944) and (kb|g.32082.CDS.129)) or ((kb|g.32082.CDS.812))

12. (3R)-3-Hydroxyoctanoyl-[acyl-carrier-protein]:NADP+ oxidoreductase, EC 1.1.1.100, 2.3.1.85, 2.3.1.86
   NADP + (R)-3-Hydroxyoctanoyl-[acyl-carrier protein] <=> NADPH + H+ + 3-oxooctanoyl-acp  (cytosol_0)
   Genes: kb|g.32082.CDS.5330 or kb|g.32082.CDS.230 or kb|g.32082.CDS.2271 or kb|g.32082.CDS.4536 or kb|g.32082.CDS.5406 or kb|g.32082.CDS.5105 or kb|g.32082.CDS.5110 or kb|g.32082.CDS.1018 or kb|g.32082.CDS.3502

13. Decanoyl acyl carrier protein malonyl acyl carrier protein C acyltransferase decarboxylating, EC 2.3.1.179, 2.3.1.180, 2.3.1.41
   Decanoyl-ACP + Malonyl-acyl-carrierprotein- => CO2 + 3-oxododecanoyl-acp + ACP  (cytosol_0)
   Genes: ((kb|g.32082.CDS.4754 or kb|g.32082.CDS.1944) and (kb|g.32082.CDS.129)) or ((kb|g.32082.CDS.812))

14. (3R)-3-Hydroxydodecanoyl-[acyl-carrier-protein]:NADP+ oxidoreductase, EC 1.1.1.100, 2.3.1.85, 2.3.1.86
   NADP + D-3-Hydroxydodecanoyl-[acp] <=> NADPH + 3-oxododecanoyl-acp  (cytosol_0)
   Genes: kb|g.32082.CDS.3502 or kb|g.32082.CDS.1018 or kb|g.32082.CDS.2271 or kb|g.32082.CDS.5406 or kb|g.32082.CDS.4536 or kb|g.32082.CDS.5105 or kb|g.32082.CDS.5110 or kb|g.32082.CDS.5330 or kb|g.32082.CDS.230

15. Tetradecanoyl acyl carrier protein malonyl acyl carrier protein C acyltransferase decarboxylating, EC 2.3.1.179, 2.3.1.180, 2.3.1.41
   Myristoyl-ACP + Malonyl-acyl-carrierprotein- => CO2 + 3-oxohexadecanoyl-acp + ACP  (cytosol_0)
   Genes: ((kb|g.32082.CDS.129) and (kb|g.32082.CDS.1944 or kb|g.32082.CDS.4754)) or ((kb|g.32082.CDS.812))

16. (3R)-3-Hydroxypalmitoyl-[acyl-carrier-protein]:NADP+ oxidoreductase, EC 1.1.1.100, 2.3.1.85, 2.3.1.86
   NADP + R-3-hydroxypalmitoyl-acyl-carrierprotein- <=> NADPH + 3-oxohexadecanoyl-acp  (cytosol_0)
   Genes: kb|g.32082.CDS.1018 or kb|g.32082.CDS.3502 or kb|g.32082.CDS.230 or kb|g.32082.CDS.5330 or kb|g.32082.CDS.5105 or kb|g.32082.CDS.5110 or kb|g.32082.CDS.2271 or kb|g.32082.CDS.4536 or kb|g.32082.CDS.5406

17. Octanoyl acyl carrier protein malonyl acyl carrier protein C acyltransferase decarboxylating, EC 2.3.1.179, 2.3.1.180, 2.3.1.41
   Octanoyl-ACP + Malonyl-acyl-carrierprotein- => CO2 + 3-oxodecanoyl-acp + ACP  (cytosol_0)
   Genes: ((kb|g.32082.CDS.129) and (kb|g.32082.CDS.1944 or kb|g.32082.CDS.4754)) or ((kb|g.32082.CDS.812))

18. (3R)-3-Hydroxydecanoyl-[acyl-carrier-protein]:NADP+ oxidoreductase, EC 1.1.1.100, 2.3.1.85, 2.3.1.86
   NADP + (R)-3-Hydroxydecanoyl-[acyl-carrier protein] <=> NADPH + H+ + 3-oxodecanoyl-acp  (cytosol_0)
   Genes: kb|g.32082.CDS.5330 or kb|g.32082.CDS.230 or kb|g.32082.CDS.2271 or kb|g.32082.CDS.5406 or kb|g.32082.CDS.4536 or kb|g.32082.CDS.5105 or kb|g.32082.CDS.5110 or kb|g.32082.CDS.1018 or kb|g.32082.CDS.3502

19. Decanoyl acyl carrier protein malonyl CoA C acyltransferasedecarboxylating oxoacyl and enoyl reducing, EC 1.3.1.9, 2.3.1.86
   NADH + 2 H+ + (2E)-Decenoyl-[acp] => NAD + Decanoyl-ACP  (cytosol_0)
   Genes: kb|g.32082.CDS.5443 or kb|g.32082.CDS.1952

20. Butyryl acyl carrier protein malonyl CoA C acyltransferasedecarboxylating oxoacyl and enoyl reducing, EC 1.3.1.9, 2.3.1.86
   NADH + 2 H+ + But-2-enoyl-[acyl-carrier protein] => NAD + Butyryl-ACP  (cytosol_0)
   Genes: kb|g.32082.CDS.5443 or kb|g.32082.CDS.1952

21. rxn07579, EC 1.3.1.-, 1.3.1.9
   NADH + H+ + (2E)-Octadecenoyl-[acp] <=> NAD + Stearoyl-[acyl-carrier protein]  (cytosol_0)
   Genes: kb|g.32082.CDS.1952 or kb|g.32082.CDS.5443

22. Octanoyl acyl carrier protein malonyl CoA C acyltransferasedecarboxylating oxoacyl and enoyl reducing, EC 1.3.1.9, 2.3.1.86
   NADH + H+ + (2E)-Octenoyl-[acp] => NAD + Octanoyl-ACP  (cytosol_0)
   Genes: kb|g.32082.CDS.1952 or kb|g.32082.CDS.5443

23. Palmitate:CoA ligase (AMP-forming), EC 6.2.1.3
   ATP + CoA + Palmitate => PPi + AMP + H+ + Palmitoyl-CoA  (cytosol_0)
   Genes: kb|g.32082.CDS.3597 or kb|g.32082.CDS.130 or kb|g.32082.CDS.5520 or kb|g.32082.CDS.4267 or kb|g.32082.CDS.713 or kb|g.32082.CDS.2945 or kb|g.32082.CDS.4946 or kb|g.32082.CDS.3151 or kb|g.32082.CDS.5206 or kb|g.32082.CDS.2376 or kb|g.32082.CDS.4538 or kb|g.32082.CDS.5388 or kb|g.32082.CDS.2157 or kb|g.32082.CDS.312 or kb|g.32082.CDS.515

24. Acetyl-CoA:carbon-dioxide ligase (ADP-forming), EC 6.4.1.2
   ATP + Acetyl-CoA + H2CO3 <=> ADP + Phosphate + H+ + Malonyl-CoA  (cytosol_0)
   Genes: kb|g.32082.CDS.2228

25. Hexadecanoyl acyl carrier protein malonyl CoA C acyltransferasedecarboxylating oxoacyl and enoyl reducing, EC 1.3.1.9, 2.3.1.86
   NADH + H+ + (2E)-Hexadecenoyl-[acp] => NAD + hexadecanoyl-acp  (cytosol_0)
   Genes: kb|g.32082.CDS.1952 or kb|g.32082.CDS.5443

26. Tetradecanoyl acyl carrier protein malonyl CoA C acyltransferasedecarboxylating oxoacyl and enoyl reducing, EC 1.3.1.9, 2.3.1.86
   NADH + 2 H+ + (2E)-Tetradecenoyl-[acp] => NAD + Myristoyl-ACP  (cytosol_0)
   Genes: kb|g.32082.CDS.1952 or kb|g.32082.CDS.5443

27. Hexanoyl acyl carrier protein malonyl CoA C acyltransferasedecarboxylating oxoacyl and enoyl reducing, EC 1.3.1.9, 2.3.1.86
   NADH + H+ + (2E)-Hexenoyl-[acp] => NAD + Hexanoyl-ACP  (cytosol_0)
   Genes: kb|g.32082.CDS.1952 or kb|g.32082.CDS.5443

Subsystem: Fatty acid biosynthesis